KG3 (YunliEricHsieh/IMIC): Fatty acid biosynthesis
Organism: an organism or community that the file does not name
30 reactions and 17 genes.
The model file names no subsystems; reactions are grouped by the subsystem or pathway that their identifiers have in BiGG, VMH, KEGG or MetaCyc, so a group may be only a fragment of its pathway.

1. (3R)-3-Hydroxybutanoyl-[acyl-carrier-protein] hydro-lyase (rxn05334_c0), EC 2.3.1.86, 4.2.1.59, 4.2.1.61, 4.2.1.58, 2.3.1.85
   (R)-3-Hydroxyoctanoyl-[acyl-carrier protein] ⇌ H2O + (2E)-Octenoyl-[acp]  (cytosol)
   Genes: gene-HLX45_12910
   KEGG R04537; MetaNetX MNXR94888

2. biotin-carboxyl-carrier-protein:carbon-dioxide ligase (ADP-forming) (rxn06672_c0), EC 6.3.4.14
   ATP + H2CO3 + Holo-[carboxylase] → ADP + Phosphate + H+ + Carboxybiotin-carboxyl-carrier protein  (cytosol)
   Genes: gene-HLX45_03225 and gene-HLX45_03220 and gene-HLX45_01275
   Rhea 13504; KEGG R04385; MetaNetX MNXR96330

3. (3R)-3-Hydroxybutanoyl-[acyl-carrier-protein] hydro-lyase (rxn05329_c0), EC 4.2.1.58
   (R)-3-Hydroxybutanoyl-[acyl-carrier protein] ⇌ H2O + But-2-enoyl-[acyl-carrier protein]  (cytosol)
   Genes: gene-HLX45_12910
   KEGG R04428; MetaNetX MNXR94886

4. (3R)-3-Hydroxypalmitoyl-[acyl-carrier-protein] hydro-lyase (rxn05335_c0), EC 2.3.1.86, 4.2.1.59, 2.3.1.85, 4.2.1.61
   HMA ⇌ H2O + (2E)-Tetradecenoyl-[acp]  (cytosol)
   Genes: gene-HLX45_12910
   KEGG R04568; MetaNetX MNXR94879

5. (3R)-3-Hydroxypalmitoyl-[acyl-carrier-protein]:NADP+ oxidoreductase (rxn05336_c0), EC 2.3.1.86, 1.1.1.100, 2.3.1.85
   NADP + R-3-hydroxypalmitoyl-acyl-carrierprotein- ⇌ NADPH + 3-oxohexadecanoyl-acp  (cytosol)
   Genes: gene-HLX45_04935
   KEGG R04543; MetaNetX MNXR94946

6. Dodecanoyl-[acyl-carrier-protein] hydrolase (rxn06556_c0), EC 3.1.2.21, 3.1.2.14
   H2O + Dodecanoyl-ACP → H+ + ddca + ACP  (cytosol)
   Genes: gene-HLX45_02430
   Rhea 30120, 30122; KEGG R04014; MetaNetX MNXR108591

7. Malonyl-CoA:[acyl-carrier-protein] S-malonyltransferase (rxn05465_c0), EC 2.3.1.86, 2.3.1.39, 2.3.1.85
   H+ + Malonyl-CoA + ACP ⇌ CoA + Malonyl-acyl-carrierprotein-  (cytosol)
   Genes: gene-HLX45_04940 or gene-HLX45_04930
   Rhea 41795; KEGG R01626; MetaNetX MNXR101421

8. butyryl-[acyl-carrier protein]:malonyl-[acyl-carrier-protein] C-acyltransferase (decarboxylating) (rxn05346_c0), EC 2.3.1.86, 2.3.1.41, 2.3.1.179, 2.3.1.180, 2.3.1.85
   Butyryl-ACP + Malonyl-acyl-carrierprotein- → CO2 + 3-Oxohexanoyl-[acp] + ACP  (cytosol)
   Genes: gene-HLX45_05280
   Rhea 42251; KEGG R04952; MetaNetX MNXR109245

9. (3R)-3-Hydroxyhexanoyl-[acyl-carrier-protein]:NADP+ oxidoreductase (rxn05337_c0), EC 2.3.1.86, 1.1.1.100, 2.3.1.85
   NADP + D-3-Hydroxyhexanoyl-[acp] ⇌ NADPH + 3-Oxohexanoyl-[acp]  (cytosol)
   Genes: gene-HLX45_04935
   KEGG R04953; MetaNetX MNXR122847, MNXR94952

10. acetyl-CoA:[acyl-carrier-protein] S-acetyltransferase (rxn05349_c0), EC 2.3.1.38, 2.3.1.86, 2.3.1.179, 2.3.1.180, 2.3.1.85
   Acetyl-CoA + ACP ⇌ CoA + Acetyl-ACP  (cytosol)
   Genes: gene-HLX45_04930
   KEGG R01624; MetaNetX MNXR95376

11. Acyl-[acyl-carrier-protein]:malonyl-[acyl-carrier-protein] C-acyltransferase (decarboxylating) (rxn05347_c0), EC 2.3.1.86, 2.3.1.41, 2.3.1.179, 2.3.1.180, 2.3.1.85
   Malonyl-acyl-carrierprotein- + Acetyl-ACP → CO2 + Acetoacetyl-ACP + ACP  (cytosol)
   Genes: gene-HLX45_05280
   KEGG R04355; MetaNetX MNXR100912

12. (3R)-3-Hydroxybutanoyl-[acyl-carrier protein]:NADP+ oxidoreductase (rxn05339_c0), EC 2.3.1.86, 1.1.1.100, 2.3.1.85
   NADP + (R)-3-Hydroxybutanoyl-[acyl-carrier protein] ⇌ NADPH + Acetoacetyl-ACP  (cytosol)
   Genes: gene-HLX45_04935
   KEGG R04533; MetaNetX MNXR94951

13. hexanoyl-[acyl-carrier protein]:malonyl-[acyl-carrier-protein] C-acyltransferase (decarboxylating) (rxn05350_c0), EC 2.3.1.86, 2.3.1.41, 2.3.1.179, 2.3.1.180, 2.3.1.85
   H+ + Hexanoyl-ACP + Malonyl-acyl-carrierprotein- → CO2 + 3-oxooctanoyl-acp + ACP  (cytosol)
   Genes: gene-HLX45_05280
   KEGG R04957; MetaNetX MNXR109248

14. (3R)-3-Hydroxyoctanoyl-[acyl-carrier-protein]:NADP+ oxidoreductase (rxn05341_c0), EC 2.3.1.86, 1.1.1.100, 2.3.1.85
   NADP + (R)-3-Hydroxyoctanoyl-[acyl-carrier protein] ⇌ NADPH + H+ + 3-oxooctanoyl-acp  (cytosol)
   Genes: gene-HLX45_04935
   KEGG R04536; MetaNetX MNXR94953

15. FabH (rxn08766_c0), EC 2.3.1.180
   Acetyl-CoA + Malonyl-acyl-carrierprotein- → CoA + CO2 + Acetoacetyl-ACP  (cytosol)
   Genes: gene-HLX45_05275
   Rhea 12081, 12083; KEGG R10707; MetaNetX MNXR100913

16. Decanoyl-[acyl-carrier protein]:malonyl-[acyl-carrier-protein] C-acyltransferase (decarboxylating) (rxn05348_c0), EC 2.3.1.86, 2.3.1.41, 2.3.1.179, 2.3.1.180, 2.3.1.85
   Decanoyl-ACP + Malonyl-acyl-carrierprotein- → CO2 + 3-oxododecanoyl-acp + ACP  (cytosol)
   Genes: gene-HLX45_05280
   KEGG R04963; MetaNetX MNXR109254

17. (3R)-3-Hydroxydodecanoyl-[acyl-carrier-protein]:NADP+ oxidoreductase (rxn05340_c0), EC 2.3.1.86, 1.1.1.100, 2.3.1.85
   NADP + D-3-Hydroxydodecanoyl-[acp] ⇌ NADPH + 3-oxododecanoyl-acp  (cytosol)
   Genes: gene-HLX45_04935
   KEGG R04964; MetaNetX MNXR122850, MNXR94942

18. dodecanoyl-[acyl-carrier-protein]:malonyl-[acyl-carrier-protein] C-acyltransferase (decarboxylating) (rxn05345_c0), EC 2.3.1.86, 2.3.1.41, 2.3.1.179, 2.3.1.180, 2.3.1.85
   Dodecanoyl-ACP + Malonyl-acyl-carrierprotein- → CO2 + 3-oxotetradecanoyl-acp + ACP  (cytosol)
   Genes: gene-HLX45_05280
   KEGG R04726; MetaNetX MNXR109082

19. (3R)-3-Hydroxytetradecanoyl-[acyl-carrier-protein]:NADP+ oxidoreductase (rxn05342_c0), EC 2.3.1.86, 1.1.1.100, 2.3.1.85
   NADP + HMA ⇌ NADPH + 3-oxotetradecanoyl-acp  (cytosol)
   Genes: gene-HLX45_04935
   KEGG R04566; MetaNetX MNXR94944

20. Tetradecanoyl-[acyl-carrier protein]:malonyl-[acyl-carrier-protein] C-acyltransferase (decarboxylating) (rxn05344_c0), EC 2.3.1.86, 2.3.1.41, 2.3.1.179, 2.3.1.180, 2.3.1.85
   Myristoyl-ACP + Malonyl-acyl-carrierprotein- → CO2 + 3-oxohexadecanoyl-acp + ACP  (cytosol)
   Genes: gene-HLX45_05280
   KEGG R04968; MetaNetX MNXR109257

21. Octanoyl-[acyl-carrier protein]:malonyl-[acyl-carrier-protein] C-acyltransferase (decarboxylating) (rxn05343_c0), EC 2.3.1.86, 2.3.1.41, 2.3.1.179, 2.3.1.180, 2.3.1.85
   Octanoyl-ACP + Malonyl-acyl-carrierprotein- → CO2 + 3-oxodecanoyl-acp + ACP  (cytosol)
   Genes: gene-HLX45_05280
   KEGG R04960; MetaNetX MNXR109251

22. (3R)-3-Hydroxydecanoyl-[acyl-carrier-protein]:NADP+ oxidoreductase (rxn05338_c0), EC 2.3.1.86, 1.1.1.100, 2.3.1.85
   NADP + (R)-3-Hydroxydecanoyl-[acyl-carrier protein] ⇌ NADPH + H+ + 3-oxodecanoyl-acp  (cytosol)
   Genes: gene-HLX45_04935
   KEGG R04534; MetaNetX MNXR94941

23. Oleoyl-[acyl-carrier-protein] hydrolase (rxn06033_c0), EC 2.3.1.85, 3.1.2.14
   H2O + hexadecanoyl-acp → Palmitate + ACP  (cytosol)
   Genes: gene-HLX45_02430
   Rhea 41935; KEGG R01706; MetaNetX MNXR107135

24. Palmitate:CoA ligase (AMP-forming) (rxn00947_c0), EC 6.2.1.3
   ATP + CoA + Palmitate → PPi + AMP + H+ + Palmitoyl-CoA  (cytosol)
   Genes: gene-HLX45_06040 and gene-HLX45_12970 and gene-HLX45_08895 and gene-HLX45_14965 and gene-HLX45_08890
   Rhea 30754; KEGG R01280; MetaNetX MNXR99153

25. fatty-acyl-ACP hydrolase (rxn08438_c0), EC 3.1.2.-, 3.1.2.14
   H2O + Octanoyl-ACP → H+ + octanoate + ACP  (cytosol)
   Genes: gene-HLX45_02430
   Rhea 30134; KEGG R08157; MetaNetX MNXR111734

26. fatty-acid--CoA ligase (hexadecenoate), peroxisomal (rxn09450_c0)
   ATP + CoA + hexadecenoate → PPi + AMP + Hexadecenoyl-CoA  (cytosol)
   Genes: gene-HLX45_06040 and gene-HLX45_12970 and gene-HLX45_08895 and gene-HLX45_14965 and gene-HLX45_08890
   MetaNetX MNXR136034

27. (3R)-3-Hydroxybutanoyl-[acyl-carrier-protein] hydro-lyase (rxn05330_c0), EC 2.3.1.86, 4.2.1.58, 2.3.1.85, 4.2.1.59
   D-3-Hydroxyhexanoyl-[acp] ⇌ H2O + (2E)-Hexenoyl-[acp]  (cytosol)
   Genes: gene-HLX45_12910
   KEGG R04954; MetaNetX MNXR122848, MNXR94887

28. (3R)-3-Hydroxybutanoyl-[acyl-carrier-protein] hydro-lyase (rxn05331_c0), EC 2.3.1.86, 4.2.1.61, 4.2.1.59, 4.2.1.60, 4.2.1.58, 2.3.1.85
   D-3-Hydroxydodecanoyl-[acp] ⇌ H2O + (2E)-Dodecenoyl-[acp]  (cytosol)
   Genes: gene-HLX45_12910
   KEGG R04965; MetaNetX MNXR122851, MNXR94877

29. Acetyl-CoA:carbon-dioxide ligase (ADP-forming) (rxn00533_c0), EC 6.4.1.2
   ATP + Acetyl-CoA + H2CO3 → ADP + Phosphate + H+ + Malonyl-CoA  (cytosol)
   Genes: gene-HLX45_00120 or gene-HLX45_00125
   Rhea 11309, 11311; KEGG R00742; MetaNetX MNXR95219

30. fatty-acyl-ACP hydrolase (rxn08433_c0), EC 3.1.2.-, 3.1.2.14
   H2O + Decanoyl-ACP → H+ + Decanoate + ACP  (cytosol)
   Genes: gene-HLX45_02430
   Rhea 30118; KEGG R08158; MetaNetX MNXR111735